Lactobacillus delbrueckii subsp. indicus DSM 15996 (Tjmoutinho/Lactobacillus): Cysteine and methionine metabolism
Organism: Lactobacillus delbrueckii subsp. indicus DSM 15996
11 reactions and 14 genes.
The model file names no subsystems; reactions are grouped by the subsystem or pathway that their identifiers have in BiGG, VMH, KEGG or MetaCyc, so a group may be only a fragment of its pathway.

1. Methylthioadenosine methylthioribohydrolase (rxn01021_c), EC 3.2.2.16, 3.2.2.9
   H2O + 5-Methylthioadenosine <=> Adenine + 5-Methylthio-D-ribose  (cytosol)
   Genes: 1423824_._3_._peg_._1217 and 1423824_._3_._peg_._1217

2. S-Adenosyl-L-homocysteine homocysteinylribohydrolase (rxn00143_c), EC 3.2.2.9
   H2O + S-Adenosyl-homocysteine <=> Adenine + S-Ribosylhomocysteine  (cytosol)
   Genes: 1423824_._3_._peg_._1217 and 1423824_._3_._peg_._1217

3. O-acetyl-L-homoserine acetate-lyase (L-homocysteine forming) (rxn06078_c)
   H2S2O3 + O-Acetyl-L-homoserine + trdrd => Acetate + H+ + Sulfite + Homocysteine + trdox  (cytosol)
   Genes: 1423824_._3_._peg_._1401 or 1423824_._3_._peg_._1402

4. S-Adenosyl-L-methionine:L-homocysteine S-methyltransferase (rxn00452_c), EC 2.1.1.10
   S-Adenosyl-L-methionine + Homocysteine => S-Adenosyl-homocysteine + L-Methionine + H+  (cytosol)
   Genes: 1423824_._3_._peg_._1900

5. ATP:L-methionine S-adenosyltransferase (rxn00126_c), EC 2.5.1.6
   H2O + ATP + L-Methionine => Phosphate + PPi + S-Adenosyl-L-methionine + H+  (cytosol)
   Genes: 1423824_._3_._peg_._949

6. 3-Mercaptolactate:NAD+ oxidoreductase (rxn02228_c), EC 1.1.1.27
   NAD + 3-Mercaptolactate <=> NADH + H+ + Mercaptopyruvate  (cytosol)
   Genes: 1423824_._3_._peg_._111 or 1423824_._3_._peg_._1722

7. Succinyl-CoA:L-homoserine O-succinyltransferase (rxn01304_c), EC 2.3.1.46
   Succinyl-CoA + L-Homoserine => CoA + O-Succinyl-L-homoserine  (cytosol)
   Genes: 1423824_._3_._peg_._1131 or 1423824_._3_._peg_._1949 or 1423824_._3_._peg_._547 or 1423824_._3_._peg_._548

8. O4-succinyl-L-homoserine:hydrogen sulfide S-(3-amino-3-carboxypropyl)transferase (rxn05957_c), EC 2.5.1.-, 2.5.1.48
   H2S + O-Succinyl-L-homoserine => Succinate + Homocysteine  (cytosol)
   Genes: 1423824_._3_._peg_._1401 or 1423824_._3_._peg_._1402

9. O3-acetyl-L-serine:hydrogen-sulfide 2-amino-2-carboxyethyltransferase (rxn00649_c), EC 2.5.1.47, 2.5.1.65
   H2S + O-Acetyl-L-serine => Acetate + L-Cysteine  (cytosol)
   Genes: 1423824_._3_._peg_._1132

10. L-Cysteine hydrogen-sulfide-lyase (deaminating; pyruvate-forming) (rxn00566_c), EC 4.1.99.1, 4.4.1.1, 4.4.1.28
   H2O + L-Cysteine => NH3 + Pyruvate + H+ + H2S  (cytosol)
   Genes: 1423824_._3_._peg_._378 or 1423824_._3_._peg_._1111

11. O-acetyl-L-homoserine:hydrogen sulfide S-(3-amino-3-carboxypropyl)transferase (rxn00952_c), EC 2.5.1.49, 4.2.99.10
   H2S + O-Acetyl-L-homoserine => Acetate + Homocysteine  (cytosol)
   Genes: 1423824_._3_._peg_._1401 or 1423824_._3_._peg_._1402